# Biosynthesis of enediyne antibiotics - Rhodococcus erythropolis BG43
KEGG pathway reb01059
Organism: Rhodococcus erythropolis BG43 (Prokaryotes > Bacteria > Actinomycetota > Rhodococcus)
Projected from a reference pathway through KEGG orthologs, so not all of it need apply to this organism.
Class: Metabolism > Metabolism of terpenoids and polyketides

Enediyne natural products are potent antitumor antibiotics produced by a variety of Actinomycetes. Enediyne has a unique structure consisting of three building blocks: aromatic, sugar and enediyne core. The enediyne core contains two acetylenic groups conjugated to a double bond in a 9- or 10-membered ring, and it is synthesized by an iterative type I polyketide synthase and other tailoring proteins. The 10-membered enediyne such as calicheamicin also contains an allylic trisulfide group, which acts as a trigger for diradical formation. This diagram shows the biosynthesis of C-1027, maduropeptin, neocarzinostatin, kedarcidin and calicheamicin. Some aromatic moieties are synthesized via iterative type I polyketide synthases, and others are derived from chorismate and aromatic amino acids such as tyrosine and azatyrosine. Finally, the aromatic and sugar building blocks are attached to the enediyne core by acyltransferases, condensation enzymes and glucosyltransferases.

Reactions
* Malonyl-CoA => 3-Hydroxyhexadeca-4,6,8,10,12,14-hexaenoyl-[acp]. 8 Malonyl-CoA + 7 NADPH + 7 H+ + Acyl-carrier protein <=> 3-Hydroxyhexadeca-4,6,8,10,12,14-hexaenoyl-[acp] + 8 CoA + 8 CO2 + 6 H2O + 7 NADP+ (R11435). Catalysed by enediyne polyketide synthase: XU06_02050.

Other genes on the map
* XU06_29530: epoxide hydrolase [K21159]

Compounds on the reference map, across all species
L-Tyrosine; Malonyl-CoA; Chorismate; D-Mannose 1-phosphate; 6-Methylsalicylate; C-1027 Chromophore; Aromatized C-1027 chromophore; dTDP-4-dimethylamino-4,6-dideoxy-5-C-methyl-D-allose; 3,4-Dihydro-7-methoxy-2-methylene-3-oxo-2H-1,4-benzoxazine-5-carbonyl-CoA; (S)-3-Chloro-4,5-dihydroxy-beta-phenylalanyl-[pcp]; 3,4-Dihydro-7-methoxy-2-methylene-3-oxo-2H-1,4-benzoxazine-5-carboxylic acid; Calicheamicin gamma(1)I; Neocarzinostatin chromophore; 2-Amino-2-deoxyisochorismate; 3-(1-Carboxyvinyloxy)anthranilate; (S)-3-Chloro-beta-tyrosyl-[pcp]; 2-Hydroxy-7-methoxy-5-methyl-1-naphthoate; 2-Hydroxy-7-methoxy-5-methyl-1-naphthoyl-CoA; 2-Hydroxy-5-methyl-1-naphthoate; 2,7-Dihydroxy-5-methyl-1-naphthoate; Maduropeptin chromophore; Kedarcidin chromophore; 3,4-Dihydro-2-methylene-3-oxo-2H-1,4-benzoxazine-5-carboxylate; 3,4-Dihydro-7-hydroxy-2-methylene-3-oxo-2H-1,4-benzoxazine-5-carboxylate; (S)-beta-Tyrosine; (S)-beta-Tyrosyl-[pcp]; 3-(4-Hydroxyphenyl)-3-oxopropanoyl-[pcp]; 6-Methylsalicylyl-CoA; 3,6-Dimethylsalicylyl-CoA; NDP-D-mannose; NDP-4-oxo-6-deoxy-D-mannose; NDP-2,6-dideoxy-D-glycero-hex-2-enos-4-ulose; NDP-2-amino-4-oxo-2,6-dideoxy-D-galactose; NDP-2-amino-2,6-dideoxy-D-galactose; NDP-2-methylamino-2,6-dideoxy-D-galactose; 3,6,8-Trihydroxy-2-naphthoate; 3,6,7,8-Tetrahydroxy-2-naphthoate; 3-Hydroxy-6,7,8-trimethoxy-2-naphthoate; 3-Hydroxy-7,8-dimethoxy-6-isopropoxy-2-naphthoate; 3-Hydroxy-7,8-dimethoxy-6-isopropoxy-2-naphthoyl-CoA; Azatyrosine; (R)-2-Aza-beta-tyrosine; (R)-2-Aza-beta-tyrosyl-[pcp]; (R)-2-Aza-3-chloro-beta-tyrosyl-[pcp]; Calicheamicinone; Calicheamicin T0; 4-Deoxy-4-thio-alpha-D-digitoxosyl-calicheamicin T0; Calicheamicin PsAg; Calicheamicin alpha1(I); Calicheamicin alpha3(I); Orsellinate-[acp]; 2-Methoxyorsellinate-[acp]; 5-Iodo-2-methoxyorsellinate-[acp]; 3-Hydroxy-5-iodo-2-methoxyorsellinate-[acp]; 5-Iodo-2,3-dimethoxyorsellinate-[acp]; dTDP-4-hydroxyamino-4,6-dideoxy-alpha-D-glucose; dTDP-4-deoxy-4-thio-alpha-D-digitoxose; dTDP-3-O-methyl-beta-L-rhamnose; dTDP-4-ethylamino-3-O-methyl-2,4-dideoxy-L-threo-pentopyranose; 3-Hydroxyhexadeca-4,6,8,10,12,14-hexaenoyl-[acp]; 1,3,5,7,9,11,13-Pentadecaheptaene; 3-(2-Chloro-3-hydroxy-4-methoxyphenyl)-3-hydroxypropanoyl-[pcp]; dTDP-madurosamine

Related pathways
* Phenylalanine, tyrosine and tryptophan biosynthesis; Polyketide sugar unit biosynthesis; Pyruvate metabolism
